Glycolysis/gluconeogenesis in Staphylococcus aureus subsp aureus ECT R 2
Subsystem of AGORA2 Staphylococcus aureus subsp aureus ECT R 2, a genome-scale metabolic model of Staphylococcus aureus subsp aureus ECT R 2, version 2.01. It holds 33 reactions and 33 genes.

reaction | equation | compartment | EC | gene rule | PMID
6-phospho-beta-glucosidase | H2O + Salicin 6-phosphate -> 2-(Hydroxymethyl)phenol + D-Glucose 6-phosphate | cytosol | 3.2.1.86 | ECTR2_RS01205 | -
alpha-D-Glucose 6-phosphate ketol-isomerase | D-Glucose 6-phosphate <-> beta-D-glucose 6-phosphate | cytosol | 5.3.1.9 | ECTR2_RS04340 | -
beta-D-Glucose 6-phosphate ketol-isomerase | beta-D-glucose 6-phosphate <-> D-Fructose 6-phosphate | cytosol | 5.3.1.9 | ECTR2_RS04340 | -
Phosphofructokinase | ATP + D-Fructose 6-phosphate -> ADP + D-Fructose 1,6-bisphosphate + H+ | cytosol | 2.7.1.11 | 889933.4.1517_22.peg | -
Fructose-Bisphosphate Aldolase | D-Fructose 1,6-bisphosphate <-> Dihydroxyacetone phosphate + Glyceraldehyde 3-phosphate | cytosol | 4.1.2.13 | 889933.4.1915_5.peg or 889933.4.2385_4.peg | -
Triose-Phosphate Isomerase | Dihydroxyacetone phosphate <-> Glyceraldehyde 3-phosphate | cytosol | 5.3.1.1 | 889933.4.705_45.peg | -
Glyceraldehyde-3-Phosphate Dehydrogenase | Glyceraldehyde 3-phosphate + NAD+ + phosphate <-> 3-Phospho-D-glyceroyl phosphate + H+ + NADH | cytosol | 1.2.1.12, 1.2.1.59 | - | -
Acylphosphatase | 3-Phospho-D-glyceroyl phosphate + H2O -> 3-Phospho-D-glycerate + H+ + phosphate | cytosol | 3.6.1.7 | ECTR2_RS06685 | -
Phosphoglycerate Kinase | 3-Phospho-D-glycerate + ATP <-> 3-Phospho-D-glyceroyl phosphate + ADP | cytosol | 2.7.2.3 | 889933.4.704_30.peg | -
D-Glyceraldehyde-3-phosphate:NADP+ oxidoreductase(phosphorylating) | Glyceraldehyde 3-phosphate + NADP+ + phosphate <-> 3-Phospho-D-glyceroyl phosphate + H+ + NADPH | cytosol | 1.2.1.13, 1.2.1.59 | 889933.4.1506_15.peg or 889933.4.1734_12.peg | -
Phosphoglycerate Mutase | D-Glycerate 2-phosphate <-> 3-Phospho-D-glycerate | cytosol | 5.4.2.1, 5.4.2.11, 5.4.2.12 | 889933.4.2200_33.peg or 889933.4.706_34.peg | -
Fructose-Bisphosphatase | D-Fructose 1,6-bisphosphate + H2O -> D-Fructose 6-phosphate + phosphate | cytosol | 3.1.3.11 | 889933.4.2293_9.peg | -
Glucose-6-Phosphate Isomerase | D-Glucose 6-phosphate <-> D-Fructose 6-phosphate | cytosol | 5.3.1.9 | 889933.4.798_27.peg | -
Phosphoglucomutase | D-Glucose 1-phosphate <-> D-Glucose 6-phosphate | cytosol | 5.4.2.2, 5.4.2.5, 5.4.2.8 | - | -
Salicin 6 phosphate glucohydrolase | H2O + Salicin 6-phosphate -> 2-(Hydroxymethyl)phenol + beta-D-glucose 6-phosphate | cytosol | 3.2.1.86 | ECTR2_RS01205 | -
Arbutin 6-phosphate glucohydrolase | Arbutin 6-phosphate + H2O -> D-Glucose 6-phosphate + Hydroquinone | cytosol | 3.2.1.86 | ECTR2_RS01205 | -
Arbutin 6-phosphate glucohydrolase | Arbutin 6-phosphate + H2O -> beta-D-glucose 6-phosphate + Hydroquinone | cytosol | 3.2.1.86 | ECTR2_RS01205 | -
alcohol dehydrogenase (ethanol) | Ethanol + NAD+ <-> Acetaldehyde + H+ + NADH | cytosol | 1.1.1.1, 1.1.1.71 | ECTR2_RS02940 or ECTR2_RS00560 | -
Aldehyde Dehydrogenase (Acetaldehyde, NAD) | Acetaldehyde + H2O + NAD+ -> Acetate + 2 H+ + NADH | cytosol | 1.2.1.3, 1.2.1.5 | ECTR2_RS09560 or ECTR2_RS10545 | -
Acetyl Coenzyme A Synthetase | Acetate + ATP + CoA -> Acetyl-CoA + AMP + Diphosphate | cytosol | 6.2.1.1 | ECTR2_RS08370 | -
pyruvate dehydrogenase (dihydrolipoamide) reversible | S-Acetyldihydrolipoamide + CoA <-> Acetyl-CoA + dihydrolipoamide | cytosol | 2.3.1.12 | ECTR2_RS05015 | -
pyruvate dehydrogenase (dihydrolipoamide dehydrogenase) | dihydrolipoamide + NAD+ -> H+ + lipoamide + NADH | cytosol | 1.8.1.4 | ECTR2_RS07285 or ECTR2_RS05020 or ECTR2_RS02880 | -
Thiamin diphosphate carboxylase | Acetaldehyde + Thiamine diphosphate <-> Hydroxy ethyl Thiamin diphosphate | cytosol | - | ECTR2_RS00790 | -
aldehyde dehydrogenase D glyceraldehyde NAD | D-Glyceraldehyde + H2O + NAD+ -> D-glycerate + 2 H+ + NADH | cytosol | - | ECTR2_RS09560 or ECTR2_RS10545 | -
6-phospho-beta-glucosidase | 6-Phospho-beta-D-glucosyl-(1,4)-D-glucose + H2O -> D-Glucose 6-phosphate + D-glucose | cytosol | 3.2.1.86 | ECTR2_RS01205 | -
aldose 1-epimerase (glucose), reversible | beta D-glucose <-> D-glucose | cytosol | 5.1.3.3 | ECTR2_RS11685 | -
Hexokinase (D-Glucose:ATP) | ATP + D-glucose -> ADP + D-Glucose 6-phosphate + H+ | cytosol | 2.7.1.1, 2.7.1.2 | ECTR2_RS07430 | -
Enolase | D-Glycerate 2-phosphate <-> H2O + Phosphoenolpyruvate | cytosol | 4.2.1.11 | 889933.4.707_3.peg | -
Pyruvate Kinase | ADP + H+ + Phosphoenolpyruvate -> ATP + Pyruvate | cytosol | 2.7.1.40 | 889933.4.1516_36.peg | -
L-Lactate Dehydrogenase | L-lactate + NAD+ <-> H+ + NADH + Pyruvate | cytosol | 1.1.1.27 | ECTR2_RS01070 or ECTR2_RS13115 | -
fructose-1-phosphate kinase | ATP + D-Fructose 1-phosphate -> ADP + D-Fructose 1,6-bisphosphate + H+ | cytosol | 2.7.1.56 | ECTR2_RS03420 and ECTR2_RS10935 | -
ATPD-glucose 6-phosphotransferase | ATP + beta D-glucose -> ADP + beta-D-glucose 6-phosphate + H+ | cytosol | 2.7.1.1 | ECTR2_RS07430 | -
Phosphofructokinase | ATP + D-Tagatose 6-phosphate -> ADP + H+ + D-Tagatose 1,6-biphosphate | cytosol | 2.7.1.11 | (ECTR2_RS10935 and ECTR2_RS03420) or ECTR2_RS08175 | -

Genes: ECTR2_RS01205, ECTR2_RS08370, ECTR2_RS06685, ECTR2_RS02940, ECTR2_RS00560, ECTR2_RS09560, ECTR2_RS10545, 889933.4.707_3.peg, 889933.4.1915_5.peg, 889933.4.2385_4.peg, 889933.4.2293_9.peg, ECTR2_RS03420, ECTR2_RS10935, ECTR2_RS04340, ECTR2_RS11685, 889933.4.1506_15.peg, 889933.4.1734_12.peg, ECTR2_RS07430, ECTR2_RS01070, ECTR2_RS13115, ECTR2_RS05015, ECTR2_RS07285, ECTR2_RS05020, ECTR2_RS02880, 889933.4.1517_22.peg, ECTR2_RS08175, 889933.4.798_27.peg, 889933.4.704_30.peg, 889933.4.2200_33.peg, 889933.4.706_34.peg, 889933.4.1516_36.peg, ECTR2_RS00790, 889933.4.705_45.peg